2702.479 (emmamglass/bacterialvaginosis_interactions): Chloroalkane and chloroalkene degradation
Organism: Gardnerella vaginalis
3 reactions and 2 genes.
The model file names no subsystems; reactions are grouped by the subsystem or pathway that their identifiers have in BiGG, VMH, KEGG or MetaCyc, so a group may be only a fragment of its pathway.
The model names genes by KEGG entries, such as cyp:PCC8801_1785. These are probably homologs, not this organism's own genes.

reaction | equation | compartment | EC | gene rule | PMID
Reduced Ferredoxin:Acetylene Oxidoreductase (Atp-Hydrolysing) | Ethyne + H2O + ATP + H+ + Reducedferredoxin ⇌ Ethylene + ADP + Phosphate + Oxidizedferredoxin | cytosol | 1.18.6.1 | cyp:PCC8801_1785 | -
cis-3-Chloro-2-propene-1-ol:NAD+ oxidoreductase | cis-3-Chloro-2-propene-1-ol + NAD ⇌ cis-3-Chloroallyl aldehyde + NADH + H+ | cytosol | 1.1.1.1 | gvg:HMPREF0421_21285 | -
rxn04782 | 3-Oxopropanoate + H+ ⇌ CO2 + Acetaldehyde | cytosol | 4.1.1.- | - | -

Genes: cyp:PCC8801_1785, gvg:HMPREF0421_21285